AGORA2 Enterococcus faecium E1731: Glycolysis/gluconeogenesis
Organism: Enterococcus faecium E1731
29 reactions and 43 genes.

1. 6-phospho-beta-glucosidase, EC 3.2.1.86
   H2O + Salicin 6-phosphate -> 2-(Hydroxymethyl)phenol + D-Glucose 6-phosphate  (cytosol)
   Genes: OK3_RS16570 or OK3_RS16565 or OK3_RS07400 or OK3_RS17995 or OK3_RS13730 or OK3_RS13745 or OK3_RS07170

2. alpha-D-Glucose 6-phosphate ketol-isomerase, EC 5.3.1.9
   D-Glucose 6-phosphate <-> beta-D-glucose 6-phosphate  (cytosol)
   Genes: OK3_RS12735

3. beta-D-Glucose 6-phosphate ketol-isomerase, EC 5.3.1.9
   beta-D-glucose 6-phosphate <-> D-Fructose 6-phosphate  (cytosol)
   Genes: OK3_RS12735

4. Phosphofructokinase, EC 2.7.1.11
   ATP + D-Fructose 6-phosphate -> ADP + D-Fructose 1,6-bisphosphate + H+  (cytosol)
   Genes: 1138913.3.534_22.peg

5. Fructose-Bisphosphate Aldolase, EC 4.1.2.13
   D-Fructose 1,6-bisphosphate <-> Dihydroxyacetone phosphate + Glyceraldehyde 3-phosphate  (cytosol)
   Genes: 1138913.3.1432_5.peg or 1138913.3.267_5.peg

6. Triose-Phosphate Isomerase, EC 5.3.1.1
   Dihydroxyacetone phosphate <-> Glyceraldehyde 3-phosphate  (cytosol)
   Genes: 1138913.3.1921_45.peg

7. Glyceraldehyde-3-Phosphate Dehydrogenase, EC 1.2.1.12, 1.2.1.59
   Glyceraldehyde 3-phosphate + NAD+ + phosphate <-> 3-Phospho-D-glyceroyl phosphate + H+ + NADH  (cytosol)
   Genes: 1138913.3.1919_11.peg or 1138913.3.832_11.peg

8. Phosphoglycerate Kinase, EC 2.7.2.3
   3-Phospho-D-glycerate + ATP <-> 3-Phospho-D-glyceroyl phosphate + ADP  (cytosol)
   Genes: 1138913.3.1920_30.peg

9. Fructose-Bisphosphatase, EC 3.1.3.11
   D-Fructose 1,6-bisphosphate + H2O -> D-Fructose 6-phosphate + phosphate  (cytosol)
   Genes: 1138913.3.1890_9.peg

10. Glucose-6-Phosphate Isomerase, EC 5.3.1.9
   D-Glucose 6-phosphate <-> D-Fructose 6-phosphate  (cytosol)
   Genes: 1138913.3.1272_27.peg

11. phosphoglucomutase, EC 5.4.2.2
   beta D-Glucose 1-phosphate <-> beta-D-glucose 6-phosphate  (cytosol)
   Genes: OK3_RS15180 or OK3_RS07475 or OK3_RS20135 or OK3_RS13555 or OK3_RS15540

12. Phosphoglucomutase, EC 5.4.2.2, 5.4.2.5, 5.4.2.8
   D-Glucose 1-phosphate <-> D-Glucose 6-phosphate  (cytosol)
   Genes: OK3_RS16580

13. Salicin 6 phosphate glucohydrolase, EC 3.2.1.86
   H2O + Salicin 6-phosphate -> 2-(Hydroxymethyl)phenol + beta-D-glucose 6-phosphate  (cytosol)
   Genes: OK3_RS07170 or OK3_RS13745 or OK3_RS17995 or OK3_RS13730 or OK3_RS16565 or OK3_RS16570 or OK3_RS07400

14. Arbutin 6-phosphate glucohydrolase, EC 3.2.1.86
   Arbutin 6-phosphate + H2O -> D-Glucose 6-phosphate + Hydroquinone  (cytosol)
   Genes: OK3_RS13730 or OK3_RS17995 or OK3_RS07170 or OK3_RS13745 or OK3_RS07400 or OK3_RS16570 or OK3_RS16565

15. Arbutin 6-phosphate glucohydrolase, EC 3.2.1.86
   Arbutin 6-phosphate + H2O -> beta-D-glucose 6-phosphate + Hydroquinone  (cytosol)
   Genes: OK3_RS13730 or OK3_RS17995 or OK3_RS07170 or OK3_RS13745 or OK3_RS07400 or OK3_RS16570 or OK3_RS16565

16. Acetyl Coenzyme A Synthetase, EC 6.2.1.1
   Acetate + ATP + CoA -> Acetyl-CoA + AMP + Diphosphate  (cytosol)

17. pyruvate dehydrogenase (dihydrolipoamide) reversible, EC 2.3.1.12
   S-Acetyldihydrolipoamide + CoA <-> Acetyl-CoA + dihydrolipoamide  (cytosol)
   Genes: OK3_RS10310

18. pyruvate dehydrogenase (dihydrolipoamide dehydrogenase), EC 1.8.1.4
   dihydrolipoamide + NAD+ -> H+ + lipoamide + NADH  (cytosol)
   Genes: OK3_RS10315 or OK3_RS06815

19. alcohol dehydrogenase (ethanol), EC 1.1.1.1, 1.1.1.71
   Ethanol + NAD+ <-> Acetaldehyde + H+ + NADH  (cytosol)
   Genes: OK3_RS14340 or OK3_RS17970

20. 6-phospho-beta-glucosidase, EC 3.2.1.86
   6-Phospho-beta-D-glucosyl-(1,4)-D-glucose + H2O -> D-Glucose 6-phosphate + D-glucose  (cytosol)
   Genes: OK3_RS13730 or OK3_RS17995 or OK3_RS13745 or OK3_RS07170 or OK3_RS16570 or OK3_RS16565 or OK3_RS07400

21. aldose 1-epimerase (glucose), reversible, EC 5.1.3.3
   beta D-glucose <-> D-glucose  (cytosol)
   Genes: OK3_RS06710 or OK3_RS13560 or OK3_RS13405

22. Hexokinase (D-Glucose:ATP), EC 2.7.1.1, 2.7.1.2
   ATP + D-glucose -> ADP + D-Glucose 6-phosphate + H+  (cytosol)
   Genes: OK3_RS12605

23. Enolase, EC 4.2.1.11
   D-Glycerate 2-phosphate <-> H2O + Phosphoenolpyruvate  (cytosol)
   Genes: 1138913.3.1922_3.peg

24. Pyruvate Kinase, EC 2.7.1.40
   ADP + H+ + Phosphoenolpyruvate -> ATP + Pyruvate  (cytosol)
   Genes: 1138913.3.535_36.peg

25. L-Lactate Dehydrogenase, EC 1.1.1.27
   L-lactate + NAD+ <-> H+ + NADH + Pyruvate  (cytosol)
   Genes: OK3_RS11050 or OK3_RS19475

26. fructose-1-phosphate kinase, EC 2.7.1.56
   ATP + D-Fructose 1-phosphate -> ADP + D-Fructose 1,6-bisphosphate + H+  (cytosol)
   Genes: (OK3_RS12125 or OK3_RS09470) and (OK3_RS09470 or OK3_RS18770)

27. ATPD-glucose 6-phosphotransferase, EC 2.7.1.1
   ATP + beta D-glucose -> ADP + beta-D-glucose 6-phosphate + H+  (cytosol)
   Genes: OK3_RS12605

28. Phosphofructokinase, EC 2.7.1.11
   ATP + D-Tagatose 6-phosphate -> ADP + H+ + D-Tagatose 1,6-biphosphate  (cytosol)
   Genes: ((OK3_RS12125 or OK3_RS09470) and (OK3_RS18770 or OK3_RS09470)) or OK3_RS09145

29. Phosphoglycerate Mutase, EC 5.4.2.1, 5.4.2.11, 5.4.2.12
   D-Glycerate 2-phosphate <-> 3-Phospho-D-glycerate  (cytosol)
   Genes: 1138913.3.1108_33.peg or 1138913.3.1702_33.peg or 1138913.3.200_33.peg